# Fructose and mannose metabolism - Xanthomonas citri pv. citri MN12
KEGG pathway xcm00051
Organism: Xanthomonas citri pv. citri MN12 (Prokaryotes > Bacteria > other Gammaproteobacteria > Xanthomonas)
Projected from a reference pathway through KEGG orthologs, so not all of it need apply to this organism.
Class: Metabolism > Carbohydrate metabolism

[GDP-Man biosynthesis, Fru-6P => GDP-Man (module M01000, complete in this genome)]
Step 1: D-Fructose 6-phosphate <=> D-Mannose 6-phosphate. D-Mannose 6-phosphate <=> D-Fructose 6-phosphate (R00772, EC 5.3.1.8). Catalysed by mannose-1-phosphate guanylyltransferase / mannose-6-phosphate isomerase: J164_03738.
Step 2: D-Mannose 6-phosphate <=> D-Mannose 1-phosphate (R01818, EC 5.4.2.8). Catalysed by phosphomannomutase / phosphoglucomutase: J164_03737, J164_04064.
Step 3: D-Mannose 1-phosphate => GDP-mannose. GTP + D-Mannose 1-phosphate <=> Diphosphate + GDP-mannose (R00885, EC 2.7.7.13). Catalysed by mannose-1-phosphate guanylyltransferase / mannose-6-phosphate isomerase: J164_03738.

[Further reactions]
* D-Fructose => D-Fructose 6-phosphate. ATP + D-Fructose <=> ADP + D-Fructose 6-phosphate (R00760, EC 2.7.1.4). Catalysed by fructokinase: J164_01706.
* D-Fructose 6-phosphate => D-Fructose 1,6-bisphosphate. ATP + D-Fructose 6-phosphate <=> ADP + D-Fructose 1,6-bisphosphate (R00756, EC 2.7.1.11). Catalysed by ATP-dependent phosphofructokinase / diphosphate-dependent phosphofructokinase: J164_03598.
* D-Fructose 1,6-bisphosphate => D-Fructose 6-phosphate. D-Fructose 1,6-bisphosphate + H2O <=> D-Fructose 6-phosphate + Orthophosphate (R00762, EC 3.1.3.11). Catalysed by fructose-1,6-bisphosphatase I: J164_00235.
* D-Fructose 6-phosphate <=> D-Fructose 1,6-bisphosphate. Diphosphate + D-Fructose 6-phosphate <=> Orthophosphate + D-Fructose 1,6-bisphosphate (R00764, EC 2.7.1.90). Catalysed by ATP-dependent phosphofructokinase / diphosphate-dependent phosphofructokinase: J164_03598.
* D-Fructose 1,6-bisphosphate <=> D-Glyceraldehyde 3-phosphate. D-Fructose 1,6-bisphosphate <=> Glycerone phosphate + D-Glyceraldehyde 3-phosphate (R01068, EC 4.1.2.13). Catalysed by fructose-bisphosphate aldolase, class I: J164_03503.
* D-Glyceraldehyde 3-phosphate <=> Glycerone phosphate (R01015, EC 5.3.1.1). Catalysed by triosephosphate isomerase (TIM): J164_02870.
* D-Fructose 1-phosphate <=> Glycerone phosphate + D-Glyceraldehyde (R02568, EC 4.1.2.13). Catalysed by fructose-bisphosphate aldolase, class I: J164_03503.
* D-Fructose 1-phosphate => D-Fructose 1,6-bisphosphate. ATP + D-Fructose 1-phosphate <=> ADP + D-Fructose 1,6-bisphosphate (R13203, EC 2.7.1.56). Catalysed by 1-phosphofructokinase: J164_02663.
* D-Fructose => D-Fructose 1-phosphate. Protein N(pi)-phospho-L-histidine + D-Fructose <=> Protein histidine + D-Fructose 1-phosphate (R03232, EC 2.7.1.202). Catalysed by fructose PTS system EIIBC or EIIC component: J164_02664.
* D-Mannose => D-Mannose 6-phosphate. Protein N(pi)-phospho-L-histidine + D-Mannose <=> Protein histidine + D-Mannose 6-phosphate (R02630, EC 2.7.1.191). Catalysed by mannose PTS system EIIA component: J164_03137.
* 1,4-beta-D-Mannan => D-Mannose. 1,4-beta-D-Mannan + (n-1) H2O <=> n D-Mannose (R01332, EC 3.2.1.78). Catalysed by mannan endo-1,4-beta-mannosidase: J164_01940.
* 2,4-Diketo-3-deoxy-L-fuconate => (S)-Lactate. 2,4-Diketo-3-deoxy-L-fuconate + H2O <=> (S)-Lactate + Pyruvate (R10691, EC 3.7.1.26). Catalysed by 2,4-didehydro-3-deoxy-L-rhamnonate hydrolase: J164_04319.
* alpha-D-Glucose <=> D-Fructose (R00878, EC 5.3.1.5). Catalysed by xylose isomerase: J164_01919, J164_04358.
* L-Fuculose 1-phosphate => (S)-Lactaldehyde + Glycerone phosphate. L-Fuculose 1-phosphate <=> Glycerone phosphate + (S)-Lactaldehyde (R02262, EC 4.1.2.17). Catalysed by L-fuculose-phosphate aldolase: J164_04375.
* D-Allose 6-phosphate <=> D-Allulose 6-phosphate (R09030, EC 5.3.1.6). Catalysed by ribose 5-phosphate isomerase B: J164_00283.
* L-Fucose => L-Fucono-1,5-lactone. L-Fucose + NAD+ <=> L-Fucono-1,5-lactone + NADH + H+ (R08926, EC 1.1.1.122). Catalysed by D-threo-aldose 1-dehydrogenase: J164_00272, J164_04316.
* L-Fucono-1,5-lactone => L-Fuconate. L-Fucono-1,5-lactone + H2O <=> L-Fuconate (R10689, EC 3.1.1.120). Catalysed by L-fucono-1,5-lactonase: J164_04317.
* L-Fuconate => 2-Dehydro-3-deoxy-L-fuconate. L-Fuconate <=> 2-Dehydro-3-deoxy-L-fuconate + H2O (R03688, EC 4.2.1.68). Catalysed by L-fuconate dehydratase: J164_04320.
* 2-Dehydro-3-deoxy-L-fuconate => 2,4-Diketo-3-deoxy-L-fuconate. 2-Dehydro-3-deoxy-L-fuconate + NAD+ <=> 2,4-Diketo-3-deoxy-L-fuconate + NADH + H+ (R10690, EC 1.1.1.434). Catalysed by 2-dehydro-3-deoxy-L-fuconate 4-dehydrogenase: J164_04318.

[Other genes on the map]
* J164_01707: N-acyl-D-glucosamine 2-epimerase [K29027; EC 5.3.1.7]
* J164_04322: hypothetical protein [K29028; EC 5.1.3.29]

[Modules complete in this genome]
* GDP-Man biosynthesis, Fru-6P => GDP-Man (M01000)
